2-Oxocarboxylic acid metabolism - Pseudomonas tohonis
KEGG pathway ptw01210
Organism: Pseudomonas tohonis (Prokaryotes > Bacteria > other Gammaproteobacteria > Pseudomonas)
Genes are placed on KEGG's reference pathway by orthology. The organism may not use every step.
Class: Pathway map

2-Oxocarboxylic acids, also called 2-oxo acids and alpha-keto acids, are the most elementary set of metabolites that includes pyruvate (2-oxopropanoate), 2-oxobutanoate, oxaloacetate (2-oxosuccinate) and 2-oxoglutarate. This diagram illustrates the architecture of chain extension and modification reaction modules for 2-oxocarboxylic acids. The chain extension module RM001 is a tricarboxylic pathway where acetyl-CoA derived carbon is used to extend the chain length by one. The chain modification modules RM002 (including RM032) and RM033, together with a reductive amination step (RC00006 or RC00036), generate basic and branched-chain amino acids, respectively. The modification module RM030 is used in the biosynthesis of glucosinolates, a class of plant secondary metabolites, for conversion to oxime followed by addition of thio-glucose moiety. Furthermore, the chain extension from 2-oxoadipate to 2-oxosuberate is followed by coenzyme B biosynthesis in methonogenic archaea.

## Valine/isoleucine biosynthesis, pyruvate => valine / 2-oxobutanoate => isoleucine (module M00019, complete in this genome)
1) Pyruvate => (S)-2-Acetolactate. (S)-2-Acetolactate + CO2 <=> 2 Pyruvate (R00226, EC 2.2.1.6). Catalysed by acetolactate synthase I/II/III large subunit: TUM18999_04090, TUM18999_40400, ilvI (TUM18999_52130); acetolactate synthase I/III small subunit: ilvH (TUM18999_52120).
2) (S)-2-Acetolactate <=> 3-Hydroxy-3-methyl-2-oxobutanoic acid (R05071, EC 1.1.1.86). Catalysed by ketol-acid reductoisomerase: ilvC (TUM18999_52100).
3) 3-Hydroxy-3-methyl-2-oxobutanoic acid => (R)-2,3-Dihydroxy-3-methylbutanoate. (R)-2,3-Dihydroxy-3-methylbutanoate + NADP+ <=> 3-Hydroxy-3-methyl-2-oxobutanoic acid + NADPH + H+ (R04440, EC 1.1.1.86). Catalysed by ketol-acid reductoisomerase: ilvC.
- Alternative to steps 2-3: (S)-2-Acetolactate => (R)-2,3-Dihydroxy-3-methylbutanoate. (R)-2,3-Dihydroxy-3-methylbutanoate + NADP+ <=> (S)-2-Acetolactate + NADPH + H+ (R04439, EC 1.1.1.86). Catalysed by ketol-acid reductoisomerase: ilvC.
4) (R)-2,3-Dihydroxy-3-methylbutanoate => 3-Methyl-2-oxobutanoic acid. (R)-2,3-Dihydroxy-3-methylbutanoate <=> 3-Methyl-2-oxobutanoic acid + H2O (R04441, EC 4.2.1.9). Catalysed by dihydroxy-acid dehydratase: ilvD (TUM18999_04930).
5) 3-Methyl-2-oxobutanoic acid <=> L-Valine. L-Valine + 2-Oxoglutarate <=> 3-Methyl-2-oxobutanoic acid + L-Glutamate (R01214, EC 2.6.1.42). Catalysed by branched-chain amino acid aminotransferase: ilvE (TUM18999_55610).
6) New starting compound: 2-Oxobutanoate => (S)-2-Aceto-2-hydroxybutanoate. Pyruvate + 2-Oxobutanoate <=> (S)-2-Aceto-2-hydroxybutanoate + CO2 (R08648, EC 2.2.1.6). Catalysed by acetolactate synthase I/II/III large subunit: TUM18999_04090, TUM18999_40400, ilvI; acetolactate synthase I/III small subunit: ilvH.
7) (S)-2-Aceto-2-hydroxybutanoate <=> (R)-3-Hydroxy-3-methyl-2-oxopentanoate (R05069, EC 1.1.1.86). Catalysed by ketol-acid reductoisomerase: ilvC.
8) (R)-3-Hydroxy-3-methyl-2-oxopentanoate => (R)-2,3-Dihydroxy-3-methylpentanoate. (R)-2,3-Dihydroxy-3-methylpentanoate + NADP+ <=> (R)-3-Hydroxy-3-methyl-2-oxopentanoate + NADPH + H+ (R05068, EC 1.1.1.86). Catalysed by ketol-acid reductoisomerase: ilvC.
9) (R)-2,3-Dihydroxy-3-methylpentanoate => (S)-3-Methyl-2-oxopentanoic acid. (R)-2,3-Dihydroxy-3-methylpentanoate <=> (S)-3-Methyl-2-oxopentanoic acid + H2O (R05070, EC 4.2.1.9). Catalysed by dihydroxy-acid dehydratase: ilvD.
10) (S)-3-Methyl-2-oxopentanoic acid <=> L-Isoleucine. L-Isoleucine + 2-Oxoglutarate <=> (S)-3-Methyl-2-oxopentanoic acid + L-Glutamate (R02199, EC 2.6.1.42). Catalysed by branched-chain amino acid aminotransferase: ilvE.

## Citrate cycle, first carbon oxidation, oxaloacetate => 2-oxoglutarate (module M00010, complete in this genome)
1) Oxaloacetate + Acetyl-CoA => Citrate. Citrate + CoA <=> Acetyl-CoA + H2O + Oxaloacetate (R00351, EC 2.3.3.1, 2.3.3.5). Catalysed by citrate synthase: TUM18999_22400; 2-methylcitrate synthase: prpC (TUM18999_19700).
2) Citrate => Isocitrate. Citrate <=> cis-Aconitate + H2O (R01325, EC 4.2.1.3). Catalysed by aconitate hydratase 2 / 2-methylisocitrate dehydratase: acnB (TUM18999_20000); aconitate hydratase A / 2-methylisocitrate dehydratase: acnA (TUM18999_22170). Then: Isocitrate <=> cis-Aconitate + H2O (R01900, EC 4.2.1.3). Catalysed by aconitate hydratase 2 / 2-methylisocitrate dehydratase: acnB; aconitate hydratase A / 2-methylisocitrate dehydratase: acnA. Alternatively: Citrate <=> Isocitrate (R01324, EC 4.2.1.3). Catalysed by aconitate hydratase 2 / 2-methylisocitrate dehydratase: acnB; aconitate hydratase A / 2-methylisocitrate dehydratase: acnA.
3) Isocitrate => 2-Oxoglutarate. Isocitrate + NADP+ <=> Oxalosuccinate + NADPH + H+ (R01899, EC 1.1.1.42). Catalysed by isocitrate dehydrogenase: icd (TUM18999_26290). Then: Oxalosuccinate <=> 2-Oxoglutarate + CO2 (R00268, EC 1.1.1.42). Catalysed by isocitrate dehydrogenase: icd. Alternatively: Isocitrate + NADP+ <=> 2-Oxoglutarate + CO2 + NADPH + H+ (R00267, EC 1.1.1.42). Catalysed by isocitrate dehydrogenase: icd.

## Ornithine biosynthesis, glutamate => ornithine (module M00028, complete in this genome)
1) L-Glutamate => N-Acetyl-L-glutamate. Acetyl-CoA + L-Glutamate <=> CoA + N-Acetyl-L-glutamate (R00259, EC 2.3.1.1). Catalysed by glutamate N-acetyltransferase / amino-acid N-acetyltransferase: argJ (TUM18999_13510); amino-acid N-acetyltransferase: argA (TUM18999_58320); N-acetylglutamate synthase: TUM18999_12180.
2) N-Acetyl-L-glutamate => N-Acetyl-L-glutamate 5-phosphate. ATP + N-Acetyl-L-glutamate <=> ADP + N-Acetyl-L-glutamate 5-phosphate (R02649, EC 2.7.2.8). Catalysed by acetylglutamate kinase: argB (TUM18999_02070).
3) N-Acetyl-L-glutamate 5-phosphate => N-Acetyl-L-glutamate 5-semialdehyde. N-Acetyl-L-glutamate 5-semialdehyde + Orthophosphate + NADP+ <=> N-Acetyl-L-glutamate 5-phosphate + NADPH + H+ (R03443, EC 1.2.1.38). Catalysed by N-acetyl-gamma-glutamyl-phosphate reductase: argC (TUM18999_58360).
4) N-Acetyl-L-glutamate 5-semialdehyde => N-Acetylornithine. N-Acetylornithine + 2-Oxoglutarate <=> N-Acetyl-L-glutamate 5-semialdehyde + L-Glutamate (R02283, EC 2.6.1.11). Catalysed by acetylornithine/N-succinyldiaminopimelate aminotransferase: TUM18999_06960.
5) N-Acetylornithine => L-Ornithine. N-Acetylornithine + H2O <=> Acetate + L-Ornithine (R00669, EC 3.5.1.16). Catalysed by acetylornithine deacetylase: TUM18999_04360, argE (TUM18999_58330). Alternatively: N-Acetylornithine + L-Glutamate <=> L-Ornithine + N-Acetyl-L-glutamate (R02282, EC 2.3.1.35). Catalysed by glutamate N-acetyltransferase / amino-acid N-acetyltransferase: argJ.

## Leucine biosynthesis, 2-oxoisovalerate => 2-oxoisocaproate (module M00432, complete in this genome)
1) 3-Methyl-2-oxobutanoic acid + Acetyl-CoA => alpha-Isopropylmalate. alpha-Isopropylmalate + CoA <=> Acetyl-CoA + 3-Methyl-2-oxobutanoic acid + H2O (R01213, EC 2.3.3.13). Catalysed by 2-isopropylmalate synthase: leuA_1 (TUM18999_49320), leuA_2 (TUM18999_51940).
2) alpha-Isopropylmalate => (2R,3S)-3-Isopropylmalate. alpha-Isopropylmalate <=> 2-Isopropylmaleate + H2O (R03968, EC 4.2.1.33). Catalysed by 3-isopropylmalate/(R)-2-methylmalate dehydratase large subunit: leuC (TUM18999_17020); 3-isopropylmalate/(R)-2-methylmalate dehydratase small subunit: leuD (TUM18999_17030). Then: (2R,3S)-3-Isopropylmalate <=> 2-Isopropylmaleate + H2O (R04001, EC 4.2.1.33). Catalysed by 3-isopropylmalate/(R)-2-methylmalate dehydratase large subunit: leuC; 3-isopropylmalate/(R)-2-methylmalate dehydratase small subunit: leuD.
3) (2R,3S)-3-Isopropylmalate => 4-Methyl-2-oxopentanoate. (2R,3S)-3-Isopropylmalate + NAD+ <=> (2S)-2-Isopropyl-3-oxosuccinate + NADH + H+ (R04426, EC 1.1.1.85). Catalysed by 3-isopropylmalate dehydrogenase: leuB (TUM18999_17050). Then: 4-Methyl-2-oxopentanoate + CO2 <=> (2S)-2-Isopropyl-3-oxosuccinate (R01652). Non-enzymatic.

## Ectoine biosynthesis, aspartate => ectoine (module M00033, partly present)
1) L-Aspartate => 4-Phospho-L-aspartate. ATP + L-Aspartate <=> ADP + 4-Phospho-L-aspartate (R00480, EC 2.7.2.4). Catalysed by aspartate kinase: TUM18999_42500.
2) 4-Phospho-L-aspartate => L-Aspartate 4-semialdehyde. L-Aspartate 4-semialdehyde + Orthophosphate + NADP+ <=> 4-Phospho-L-aspartate + NADPH + H+ (R02291, EC 1.2.1.11). Catalysed by aspartate-semialdehyde dehydrogenase: asd (TUM18999_17060).
3) L-Aspartate 4-semialdehyde => L-2,4-Diaminobutanoate. L-Glutamate + L-Aspartate 4-semialdehyde <=> 2-Oxoglutarate + L-2,4-Diaminobutanoate (R06977, EC 2.6.1.76). Catalysed by diaminobutyrate-2-oxoglutarate transaminase: pvdH (TUM18999_27540).
4) L-2,4-Diaminobutanoate => N(gamma)-Acetyldiaminobutyrate. Reaction R06978. No gene is listed for this step.
5) N(gamma)-Acetyldiaminobutyrate => Ectoine. Reaction R06979. No gene is listed for this step.

## Isoleucine biosynthesis, pyruvate => 2-oxobutanoate (module M00535, partly present)
1) Pyruvate => (R)-2-Methylmalate. Reaction R07399. No gene is listed for this step.
2) (R)-2-Methylmalate => 2-Methylmaleate. (R)-2-Methylmalate <=> 2-Methylmaleate + H2O (R03896, EC 4.2.1.35). Catalysed by 3-isopropylmalate/(R)-2-methylmalate dehydratase large subunit: leuC; 3-isopropylmalate/(R)-2-methylmalate dehydratase small subunit: leuD.
3) 2-Methylmaleate => D-erythro-3-Methylmalate. 2-Methylmaleate + H2O <=> D-erythro-3-Methylmalate (R03898, EC 4.2.1.35). Catalysed by 3-isopropylmalate/(R)-2-methylmalate dehydratase large subunit: leuC; 3-isopropylmalate/(R)-2-methylmalate dehydratase small subunit: leuD.
4) D-erythro-3-Methylmalate => 2-Oxobutanoate. 2-Oxobutanoate + CO2 + NADH + H+ <=> D-erythro-3-Methylmalate + NAD+ (R00994, EC 1.1.1.85). Catalysed by 3-isopropylmalate dehydrogenase: leuB.

## Further reactions
- 2-Oxoglutarate <=> L-Glutamate. L-Alanine + 2-Oxoglutarate <=> Pyruvate + L-Glutamate (R00258, EC 2.6.1.2). Catalysed by alanine-synthesizing transaminase: TUM18999_37130.
- Links 2-Oxoglutarate + L-Phenylalanine and L-Glutamate + Phenylpyruvate. L-Phenylalanine + 2-Oxoglutarate <=> Phenylpyruvate + L-Glutamate (R00694, EC 2.6.1.1). Catalysed by aspartate aminotransferase: phhC (TUM18999_42740).
- Links 2-Oxoglutarate + L-Tyrosine and L-Glutamate + 3-(4-Hydroxyphenyl)pyruvate. L-Tyrosine + 2-Oxoglutarate <=> 3-(4-Hydroxyphenyl)pyruvate + L-Glutamate (R00734, EC 2.6.1.1). Catalysed by aspartate aminotransferase: phhC.
- 2-Oxoglutarate => Succinyl-CoA. 2-Oxoglutarate + CoA + NAD+ <=> Succinyl-CoA + CO2 + NADH + H+ (R08549, EC 1.2.1.105). Catalysed by 2-oxoglutarate dehydrogenase E1 component: sucA (TUM18999_22450); dihydrolipoyl dehydrogenase: lpdG (TUM18999_22470), lpd3 (TUM18999_33210); 2-oxoglutarate dehydrogenase E2 component (dihydrolipoamide succinyltransferase): sucB (TUM18999_22460).
- 2-Oxoadipate => Glutaryl-CoA. 2-Oxoadipate + CoA + NAD+ <=> Glutaryl-CoA + CO2 + NADH + H+ (R01933, EC 1.2.1.-). Catalysed by dihydrolipoyl dehydrogenase: lpdG, lpd3; 2-oxoglutarate dehydrogenase E2 component (dihydrolipoamide succinyltransferase): sucB.
- 2-Oxoadipate <=> L-2-Aminoadipate. L-2-Aminoadipate + 2-Oxoglutarate <=> 2-Oxoadipate + L-Glutamate (R01939, EC 2.6.1.39). Catalysed by 2-aminoadipate transaminase: TUM18999_23090.
- Pyruvate => Acetyl-CoA. Pyruvate + CoA + NAD+ <=> Acetyl-CoA + CO2 + NADH + H+ (R00209, EC 1.2.1.104). Catalysed by pyruvate dehydrogenase E1 component: TUM18999_55630; dihydrolipoyl dehydrogenase: lpdG, lpd3; pyruvate dehydrogenase E2 component (dihydrolipoyllysine-residue acetyltransferase): TUM18999_25120, aceF (TUM18999_55640).
- 3-Methyl-2-oxobutanoic acid => 2-Methylpropanoyl-CoA. 3-Methyl-2-oxobutanoic acid + CoA + NAD+ <=> 2-Methylpropanoyl-CoA + CO2 + NADH + H+ (R01210, EC 1.2.1.25). Catalysed by 2-oxoisovalerate dehydrogenase E1 component subunit alpha: TUM18999_50520; 2-oxoisovalerate dehydrogenase E1 component subunit beta: TUM18999_50510; dihydrolipoyl dehydrogenase: lpdG, lpd3; 2-oxoisovalerate dehydrogenase E2 component (dihydrolipoyl transacylase): TUM18999_50500.
- 2-Oxobutanoate <=> (S)-2-Aminobutanoate. (S)-2-Aminobutanoate + 2-Oxoglutarate <=> 2-Oxobutanoate + L-Glutamate (R10991, EC 2.6.1.42). Catalysed by branched-chain amino acid aminotransferase: ilvE.
- (S)-3-Methyl-2-oxopentanoic acid => (S)-2-Methylbutanoyl-CoA. (S)-3-Methyl-2-oxopentanoic acid + CoA + NAD+ <=> (S)-2-Methylbutanoyl-CoA + CO2 + NADH + H+ (R03171, EC 1.2.1.25). Catalysed by 2-oxoisovalerate dehydrogenase E1 component subunit alpha: TUM18999_50520; 2-oxoisovalerate dehydrogenase E1 component subunit beta: TUM18999_50510; dihydrolipoyl dehydrogenase: lpdG, lpd3; 2-oxoisovalerate dehydrogenase E2 component (dihydrolipoyl transacylase): TUM18999_50500.
- Oxaloacetate <=> L-Aspartate. L-Aspartate + 2-Oxoglutarate <=> Oxaloacetate + L-Glutamate (R00355, EC 2.6.1.1). Catalysed by aspartate aminotransferase: phhC.
- alpha-Isopropylmalate => (2R,3S)-3-Isopropylmalate. (2R,3S)-3-Isopropylmalate <=> alpha-Isopropylmalate (R10170, EC 4.2.1.33). Catalysed by 3-isopropylmalate/(R)-2-methylmalate dehydratase large subunit: leuC; 3-isopropylmalate/(R)-2-methylmalate dehydratase small subunit: leuD.
- (2R,3S)-3-Isopropylmalate => 4-Methyl-2-oxopentanoate. (2R,3S)-3-Isopropylmalate + NAD+ <=> 4-Methyl-2-oxopentanoate + CO2 + NADH + H+ (R10052, EC 1.1.1.85). Catalysed by 3-isopropylmalate dehydrogenase: leuB.
- 4-Methyl-2-oxopentanoate <=> L-Leucine. L-Leucine + 2-Oxoglutarate <=> 4-Methyl-2-oxopentanoate + L-Glutamate (R01090, EC 2.6.1.42). Catalysed by branched-chain amino acid aminotransferase: ilvE.
- 4-Methyl-2-oxopentanoate => 3-Methylbutanoyl-CoA. 4-Methyl-2-oxopentanoate + CoA + NAD+ <=> 3-Methylbutanoyl-CoA + CO2 + NADH + H+ (R01651, EC 1.2.1.25). Catalysed by 2-oxoisovalerate dehydrogenase E1 component subunit alpha: TUM18999_50520; 2-oxoisovalerate dehydrogenase E1 component subunit beta: TUM18999_50510; dihydrolipoyl dehydrogenase: lpdG, lpd3; 2-oxoisovalerate dehydrogenase E2 component (dihydrolipoyl transacylase): TUM18999_50500.
- L-Alanine <=> Pyruvate. L-Alanine + Glyoxylate <=> Pyruvate + Glycine (R00369, EC 2.6.1.-). Catalysed by 2-aminoadipate transaminase: TUM18999_23090.
- 2-(2'-Methylthio)ethylmalic acid <=> 3-(2'-Methylthio)ethylmalic acid (R08620, EC 4.2.1.170). Catalysed by 3-isopropylmalate/(R)-2-methylmalate dehydratase large subunit: leuC.
- Links 2-Oxo-5-methylthiopentanoic acid and Homomethionine. 2-Oxo-5-methylthiopentanoic acid + L-Amino acid <=> Homomethionine + 2-Oxo acid (R08622, EC 2.6.1.-). Catalysed by branched-chain amino acid aminotransferase: ilvE.
- 2-(3'-Methylthio)propylmalic acid <=> 3-(3'-Methylthio)propylmalic acid (R08624, EC 4.2.1.170). Catalysed by 3-isopropylmalate/(R)-2-methylmalate dehydratase large subunit: leuC.
- Links 2-Oxo-6-methylthiohexanoic acid and Dihomomethionine. 2-Oxo-6-methylthiohexanoic acid + L-Amino acid <=> Dihomomethionine + 2-Oxo acid (R08626, EC 2.6.1.-). Catalysed by branched-chain amino acid aminotransferase: ilvE.
- 2-(4'-Methylthio)butylmalic acid <=> 3-(4'-Methylthio)butylmalic acid (R08628, EC 4.2.1.170). Catalysed by 3-isopropylmalate/(R)-2-methylmalate dehydratase large subunit: leuC.
- 2-(5'-Methylthio)pentylmalic acid <=> 3-(5'-Methylthio)pentylmalic acid (R08634, EC 4.2.1.170). Catalysed by 3-isopropylmalate/(R)-2-methylmalate dehydratase large subunit: leuC.
- 2-(6'-Methylthio)hexylmalic acid <=> 3-(6'-Methylthio)hexylmalic acid (R08641, EC 4.2.1.170). Catalysed by 3-isopropylmalate/(R)-2-methylmalate dehydratase large subunit: leuC.
- 2-(7'-Methylthio)heptylmalic acid <=> 3-(7'-Methylthio)heptylmalic acid (R08645, EC 4.2.1.170). Catalysed by 3-isopropylmalate/(R)-2-methylmalate dehydratase large subunit: leuC.

## Modules complete in this genome
- Valine/isoleucine biosynthesis, pyruvate => valine / 2-oxobutanoate => isoleucine (M00019)
- Ornithine biosynthesis, glutamate => ornithine (M00028)
- Citrate cycle, first carbon oxidation, oxaloacetate => 2-oxoglutarate (M00010)
- Citrate cycle, second carbon oxidation, 2-oxoglutarate => oxaloacetate (M00011)
- Leucine biosynthesis, 2-oxoisovalerate => 2-oxoisocaproate (M00432)
- Pyruvate oxidation, pyruvate => acetyl-CoA (M00307)
